Lipopolysaccharide biosynthesis in Salmonella enterica subsp enterica serovar Enteritidis str CHS44
Subsystem of AGORA2 Salmonella enterica subsp enterica serovar Enteritidis str CHS44, a genome-scale metabolic model of Salmonella enterica subsp enterica serovar Enteritidis str CHS44, version 2.01. It holds 30 reactions and 33 genes.

- D-Arabinose 5-phosphate + H2O + Phosphoenolpyruvate <=> 3-Deoxy-D-manno-octulosonate 8-phosphate + phosphate in the cytosol. 3-deoxy-D-manno-octulosonic-acid 8-phosphate synthease, reversible (EC 2.5.1.55), encoded by SEECHS44_RS32520. MetaNetX MNXR3176.
- H2O + 3-Deoxy-D-manno-octulosonate 8-phosphate => 3-Deoxy-D-manno-2-octulosonate + phosphate in the cytosol. 3-deoxy-manno-octulosonate-8-phosphatase (EC 3.1.3.45), encoded by WP_000030032.1 or SEECHS44_RS39470. MetaNetX MNXR3175.
- CTP + 3-Deoxy-D-manno-2-octulosonate => CMP-3-deoxy-D-manno-octulosonate + Diphosphate in the cytosol. 3-deoxy-manno-octulosonate cytidylyltransferase (EC 2.7.7.38), encoded by (WP_000011577.1 or SEECHS44_RS25215) or (SEECHS44_RS29225 or WP_000922422.1). MetaNetX MNXR69298.
- CMP-3-deoxy-D-manno-octulosonate + KDO-lipid IV(A) <=> CMP + H+ + KDO(2)-lipid IV(A) in the cytosol. 3-deoxy-D-manno-octulosonic acid transferase (EC 2.4.99.13), no gene assigned. MetaNetX MNXR3620.
- Dodecanoyl-ACP (n-C12:0ACP) + KDO(2)-lipid IV(A) => acyl carrier protein + KDO(2)-lipid IV(A) with laurate in the cytosol. Endotoxin Synthesis (lauroyl transferase) (EC 2.3.1.-), encoded by SEECHS44_RS31895 or SEECHS44_RS46120 or SEECHS44_RS32285 or WP_000163977.1. MetaNetX MNXR37169.
- KDO(2)-lipid IV(A) with laurate + Myristoyl-ACP (n-C14:0ACP) => acyl carrier protein + KDO(2)-lipid (A) in the cytosol. Endotoxin Synthesis (myristoyl transferase) (EC 2.3.1.-), encoded by WP_000448401.1. MetaNetX MNXR26675.
- ADP-L-glycero-D-manno-heptose + KDO(2)-lipid (A) => ADP + H+ + heptosyl-kdo2-lipidA in the cytosol. heptosyltransferase I (LPS core synthesis) (EC 2.4.1.-), encoded by SEECHS44_RS45220. MetaNetX MNXR2941.
- ADP-L-glycero-D-manno-heptose + heptosyl-kdo2-lipidA => ADP + H+ + heptosyl-heptosyl-kdo2-lipidA in the cytosol. heptosyltransferase II (LPS core synthesis) (EC 2.4.1.-), encoded by SEECHS44_RS45215. MetaNetX MNXR2942.
- ATP + heptosyl-heptosyl-kdo2-lipidA => ADP + H+ + phospho-heptosyl-heptosyl-kdo2-lipidA in the cytosol. LPS heptose kinase I (LPS core synthesis) (EC 2.7.1.166), encoded by SEECHS44_RS45265. MetaNetX MNXR69227.
- ADP-L-glycero-D-manno-heptose + phospho-heptosyl-heptosyl-kdo2-lipidA => ADP + H+ + heptosyl-phospho-heptosyl-heptosyl-kdo2-lipidA in the cytosol. heptosyltransferase III (LPS core synthesis) (EC 2.4.1.-), encoded by SEECHS44_RS45275. MetaNetX MNXR83108.
- ATP + heptosyl-phospho-heptosyl-heptosyl-kdo2-lipidA => ADP + H+ + phospho-heptosyl-phospho-heptosyl-heptosyl-kdo2-lipidA in the cytosol. LPS heptose kinase II (LPS core synthesis) (EC 2.7.1.167), encoded by SEECHS44_RS45240. MetaNetX MNXR69228.
- CMP-3-deoxy-D-manno-octulosonate + phospho-heptosyl-phospho-heptosyl-heptosyl-kdo2-lipidA => CMP + H+ + kdo-phospho-heptosyl-phospho-heptosyl-heptosyl-kdo2-lipidA in the cytosol. 3-deoxy-D-manno-octulosonic acid transferase III (LPS core biosynthesis) (EC 2.4.99.12), encoded by SEECHS44_RS45235. MetaNetX MNXR69478.
- dTDP-L-rhamnose + kdo-phospho-heptosyl-phospho-heptosyl-heptosyl-kdo2-lipidA => dTDP + H+ + inner core oligosaccharide lipid A (E coli) in the cytosol. rhamnosyltransferase I (LPS core biosynthesis) (EC 2.4.1.-), no gene assigned. MetaNetX MNXR94267.
- inner core oligosaccharide lipid A (E coli) + UDPglucose => glucosyl-inner core oligosaccharide lipid A + H+ + UDP in the cytosol. glucosyltransferase I (LPS core synthesis) (EC 2.4.1.-), encoded by SEECHS44_RS45270. MetaNetX MNXR94192.
- glucosyl-inner core oligosaccharide lipid A + UDPglucose => galactosyl-glucosyl-inner core oligosaccharide lipid A + H+ + UDP in the cytosol. galactosyltransferase I (LPS core synthesis) (EC 2.4.1.-), encoded by SEECHS44_RS45255. MetaNetX MNXR69104.
- galactosyl-glucosyl-inner core oligosaccharide lipid A + UDPglucose => glucosyl-galactosyl-glucosyl-inner core oligosaccharide lipid A + H+ + UDP in the cytosol. glucosyltransferase II (LPS core synthesis) (EC 2.4.1.-), no gene assigned. MetaNetX MNXR69158.
- glucosyl-galactosyl-glucosyl-inner core oligosaccharide lipid A + UDPglucose => glucosyl-glucosyl-galactosyl-glucosyl-inner core oligosaccharide lipid A + H+ + UDP in the cytosol. glucosyltransferase III (LPS core synthesis) (EC 2.4.1.-), no gene assigned. MetaNetX MNXR69159.
- ADP-L-glycero-D-manno-heptose + glucosyl-glucosyl-galactosyl-glucosyl-inner core oligosaccharide lipid A => ADP + core oligosaccharide lipid A + H+ in the cytosol. heptosyltransferase IV (LPS core synthesis) (EC 2.4.1.56), encoded by SEECHS44_RS45230. MetaNetX MNXR83109.
- CMP-3-deoxy-D-manno-octulosonate + 2,3,23-Tetrakis(beta-hydroxymyristoyl)-D-glucosaminyl-1,6-beta-D-glucosamine 1,4-bisphosphate => CMP + H+ + KDO-lipid IV(A) in the cytosol. 3-deoxy-D-manno-octulosonic acid transferase (EC 2.4.99.12), no gene assigned. MetaNetX MNXR3619.
- Sedoheptulose 7-phosphate <=> D-Glycero-D-manno-heptose 7-phosphate in the cytosol. sedoheptulose 7-phosphate isomerase (reversible) (EC 5.3.1.-), no gene assigned. MetaNetX MNXR19002.
- ATP + D-Glycero-D-manno-heptose 7-phosphate => ADP + D-Glycero-D-manno-heptose 1,7-bisphosphate + H+ in the cytosol. D-glycero-D-manno-heptose 7-phosphate kinase (EC 2.7.1.167, 2.7.7.70), no gene assigned. MetaNetX MNXR58824.
- D-Glycero-D-manno-heptose 1,7-bisphosphate + H2O => D-Glycero-D-manno-heptose 1-phosphate + phosphate in the cytosol. D-glycero-D-manno-heptose 1,7-bisphosphate phosphatase (EC 3.1.3.82, 3.1.3.83), encoded by SEECHS44_RS29355. MetaNetX MNXR2786.
- ATP + D-Glycero-D-manno-heptose 1-phosphate + H+ => ADP-D-glycero-D-manno-heptose + Diphosphate in the cytosol. D-glycero-D-manno-hepose 1-phosphate adenyltransferase (EC 2.7.1.167, 2.7.7.70), no gene assigned. MetaNetX MNXR74523.
- ADP-D-glycero-D-manno-heptose => ADP-L-glycero-D-manno-heptose in the cytosol. ADP-D-glycero-D-manno-heptose epimerase (EC 5.1.3.20), encoded by SEECHS44_RS45210 or WP_000525764.1. MetaNetX MNXR74422.
- dTDP-4-dehydro-6-deoxy-L-mannose(2-) + H+ + NADPH <=> dTDP-L-rhamnose + NADP+ in the cytosol. dTDP-4-dehydrorhamnose reductase, reversible (EC 1.1.1.133), encoded by SEECHS44_RS26425 or SEECHS44_RS26425. MetaNetX MNXR69950.
- H2O + UDP-3-O-(3-hydroxytetradecanoyl)-N-acetylglucosamine => Acetate + UDP-3-O-(3-hydroxytetradecanoyl)-D-glucosamine in the cytosol. UDP-3-O-acetylglucosamine deacetylase (EC 3.5.1.108), encoded by WP_000595487.1 or SEECHS44_RS38370. MetaNetX MNXR56025.
- (R)-3-Hydroxytetradecanoyl-[acyl-carrier protein] + UDP-3-O-(3-hydroxytetradecanoyl)-D-glucosamine => acyl carrier protein + H+ + UDP-2,3-bis(3-hydroxytetradecanoyl)glucosamine in the cytosol. UDP-3-O-(3-hydroxymyristoyl)glucosamine acyltransferase (EC 2.3.1.191), encoded by SEECHS44_RS29245. MetaNetX MNXR38093.
- 2,3-Bis(3-hydroxytetradecanoyl)-beta-D-glucosaminyl 1-phosphate + UDP-2,3-bis(3-hydroxytetradecanoyl)glucosamine => H+ + Lipid A Disaccharide + UDP in the cytosol. Lipid A disaccaride synthase (EC 2.4.1.182), encoded by SEECHS44_RS29260 or WP_000741216.1. MetaNetX MNXR55674.
- ATP + Lipid A Disaccharide => ADP + H+ + 2,3,23-Tetrakis(beta-hydroxymyristoyl)-D-glucosaminyl-1,6-beta-D-glucosamine 1,4-bisphosphate in the cytosol. Tetraacyldisaccharide 4kinase (EC 2.7.1.130), encoded by SEECHS44_RS25200 or WP_000561676.1. MetaNetX MNXR5010.
- H2O + UDP-2,3-bis(3-hydroxytetradecanoyl)glucosamine => 2 H+ + 2,3-Bis(3-hydroxytetradecanoyl)-beta-D-glucosaminyl 1-phosphate + UMP in the cytosol. UDP-sugar hydrolase (EC 3.6.1.45), encoded by SEECHS44_RS31265. MetaNetX MNXR5314.